Pathway: Biosynthesis of amino acids - Sulfolobus acidocaldarius SUSAZ
KEGG pathway sacs01230
Organism: Sulfolobus acidocaldarius SUSAZ (Prokaryotes > Archaea > Thermoproteota > Sulfolobus)
Projected from a reference pathway through KEGG orthologs, so not all of it need apply to this organism.
Class: Pathway map

Histidine biosynthesis, PRPP => histidine (module M00026, complete in this genome)
1) 5-Phospho-alpha-D-ribose 1-diphosphate => 1-(5-Phospho-D-ribosyl)-ATP. 1-(5-Phospho-D-ribosyl)-ATP + Diphosphate <=> ATP + 5-Phospho-alpha-D-ribose 1-diphosphate (R01071, EC 2.4.2.17). Catalysed by ATP phosphoribosyltransferase: SUSAZ_07445.
2) 1-(5-Phospho-D-ribosyl)-ATP => Phosphoribosyl-AMP. 1-(5-Phospho-D-ribosyl)-ATP + H2O <=> Phosphoribosyl-AMP + Diphosphate (R04035, EC 3.6.1.31). Catalysed by phosphoribosyl-ATP pyrophosphohydrolase: SUSAZ_07470.
3) Phosphoribosyl-AMP => 5-(5-Phospho-D-ribosylaminoformimino)-1-(5-phosphoribosyl)-imidazole-4-carboxamide. Phosphoribosyl-AMP + H2O <=> 5-(5-Phospho-D-ribosylaminoformimino)-1-(5-phosphoribosyl)-imidazole-4-carboxamide (R04037, EC 3.5.4.19). Catalysed by phosphoribosyl-AMP cyclohydrolase: SUSAZ_07480.
4) 5-(5-Phospho-D-ribosylaminoformimino)-1-(5-phosphoribosyl)-imidazole-4-carboxamide <=> N-(5'-Phospho-D-1'-ribulosylformimino)-5-amino-1-(5''-phospho-D-ribosyl)-4-imidazolecarboxamide (R04640, EC 5.3.1.16). Catalysed by phosphoribosylformimino-5-aminoimidazole carboxamide ribotide isomerase: SUSAZ_07450.
5) N-(5'-Phospho-D-1'-ribulosylformimino)-5-amino-1-(5''-phospho-D-ribosyl)-4-imidazolecarboxamide => D-erythro-1-(Imidazol-4-yl)glycerol 3-phosphate. N-(5'-Phospho-D-1'-ribulosylformimino)-5-amino-1-(5''-phospho-D-ribosyl)-4-imidazolecarboxamide + L-Glutamine <=> D-erythro-1-(Imidazol-4-yl)glycerol 3-phosphate + 1-(5'-Phosphoribosyl)-5-amino-4-imidazolecarboxamide + L-Glutamate (R04558, EC 4.3.2.10). Catalysed by imidazole glycerol-phosphate synthase subunit HisF: SUSAZ_07460; imidazole glycerol-phosphate synthase subunit HisH: hisH (SUSAZ_07475).
6) D-erythro-1-(Imidazol-4-yl)glycerol 3-phosphate => 3-(Imidazol-4-yl)-2-oxopropyl phosphate. D-erythro-1-(Imidazol-4-yl)glycerol 3-phosphate <=> 3-(Imidazol-4-yl)-2-oxopropyl phosphate + H2O (R03457, EC 4.2.1.19). Catalysed by imidazoleglycerol-phosphate dehydratase / histidinol-phosphatase: hisB (SUSAZ_07455).
7) 3-(Imidazol-4-yl)-2-oxopropyl phosphate => L-Histidinol phosphate. L-Histidinol phosphate + 2-Oxoglutarate <=> 3-(Imidazol-4-yl)-2-oxopropyl phosphate + L-Glutamate (R03243, EC 2.6.1.9). Catalysed by histidinol-phosphate aminotransferase: SUSAZ_02315, SUSAZ_07440.
8) L-Histidinol phosphate => L-Histidinol. L-Histidinol phosphate + H2O <=> L-Histidinol + Orthophosphate (R03013, EC 3.1.3.15). Catalysed by imidazoleglycerol-phosphate dehydratase / histidinol-phosphatase: hisB.
9) L-Histidinol => L-Histidinal. L-Histidinol + NAD+ <=> L-Histidinal + NADH + H+ (R03012, EC 1.1.1.23). Catalysed by histidinol dehydrogenase: SUSAZ_07465.
10) L-Histidinal => L-Histidine. L-Histidinal + H2O + NAD+ <=> L-Histidine + NADH + H+ (R01163, EC 1.1.1.23). Catalysed by histidinol dehydrogenase: SUSAZ_07465.

Glycolysis, core module involving three-carbon compounds (module M00002, complete in this genome)
1) Glycerone phosphate <=> D-Glyceraldehyde 3-phosphate. D-Glyceraldehyde 3-phosphate <=> Glycerone phosphate (R01015, EC 5.3.1.1). Catalysed by triosephosphate isomerase (TIM): SUSAZ_00565.
2) D-Glyceraldehyde 3-phosphate <=> 3-Phospho-D-glyceroyl phosphate. D-Glyceraldehyde 3-phosphate + Orthophosphate + NAD+ <=> 3-Phospho-D-glyceroyl phosphate + NADH + H+ (R01061, EC 1.2.1.59). Catalysed by glyceraldehyde-3-phosphate dehydrogenase (NAD(P)+) (phosphorylating): SUSAZ_06485. Alternatively: D-Glyceraldehyde 3-phosphate + Orthophosphate + NADP+ <=> 3-Phospho-D-glyceroyl phosphate + NADPH + H+ (R01063, EC 1.2.1.59). Catalysed by glyceraldehyde-3-phosphate dehydrogenase (NAD(P)+) (phosphorylating): SUSAZ_06485.
3) 3-Phospho-D-glyceroyl phosphate <=> 3-Phospho-D-glycerate. ATP + 3-Phospho-D-glycerate <=> ADP + 3-Phospho-D-glyceroyl phosphate (R01512, EC 2.7.2.3). Catalysed by phosphoglycerate kinase: SUSAZ_06480.
4) 3-Phospho-D-glycerate <=> 2-Phospho-D-glycerate. 2-Phospho-D-glycerate <=> 3-Phospho-D-glycerate (R01518, EC 5.4.2.11, 5.4.2.12). Catalysed by 2,3-bisphosphoglycerate-dependent phosphoglycerate mutase: SUSAZ_00200; 2,3-bisphosphoglycerate-independent phosphoglycerate mutase: SUSAZ_03795.
5) 2-Phospho-D-glycerate <=> Phosphoenolpyruvate. 2-Phospho-D-glycerate <=> Phosphoenolpyruvate + H2O (R00658, EC 4.2.1.11). Catalysed by enolase 1/2/3: eno (SUSAZ_06585).
6) Phosphoenolpyruvate => Pyruvate. ATP + Pyruvate <=> ADP + Phosphoenolpyruvate (R00200, EC 2.7.1.40). Catalysed by pyruvate kinase: SUSAZ_07800.

Tryptophan biosynthesis, chorismate => tryptophan (module M00023, complete in this genome)
1) Chorismate => Anthranilate. Chorismate + Ammonia <=> Anthranilate + Pyruvate + H2O (R00985, EC 4.1.3.27). Catalysed by anthranilate synthase component I: SUSAZ_06820; anthranilate synthase component II: SUSAZ_06825. Alternatively: Chorismate + L-Glutamine <=> Anthranilate + Pyruvate + L-Glutamate (R00986, EC 4.1.3.27). Catalysed by anthranilate synthase component I: SUSAZ_06820; anthranilate synthase component II: SUSAZ_06825.
2) Anthranilate => N-(5-Phospho-D-ribosyl)anthranilate. N-(5-Phospho-D-ribosyl)anthranilate + Diphosphate <=> Anthranilate + 5-Phospho-alpha-D-ribose 1-diphosphate (R01073, EC 2.4.2.18). Catalysed by anthranilate phosphoribosyltransferase: SUSAZ_06810.
3) N-(5-Phospho-D-ribosyl)anthranilate <=> 1-(2-Carboxyphenylamino)-1-deoxy-D-ribulose 5-phosphate (R03509, EC 5.3.1.24). Catalysed by phosphoribosylanthranilate isomerase: SUSAZ_06815.
4) 1-(2-Carboxyphenylamino)-1-deoxy-D-ribulose 5-phosphate => Indoleglycerol phosphate. 1-(2-Carboxyphenylamino)-1-deoxy-D-ribulose 5-phosphate <=> Indoleglycerol phosphate + CO2 + H2O (R03508, EC 4.1.1.48). Catalysed by indole-3-glycerol phosphate synthase: SUSAZ_06830.
5) Indoleglycerol phosphate => L-Tryptophan. L-Serine + Indoleglycerol phosphate <=> L-Tryptophan + D-Glyceraldehyde 3-phosphate + H2O (R02722, EC 4.2.1.20). Catalysed by tryptophan synthase alpha chain: trpA (SUSAZ_06805); tryptophan synthase beta chain: SUSAZ_06800.

Threonine biosynthesis, aspartate => homoserine => threonine (module M00018, complete in this genome)
1) L-Aspartate => 4-Phospho-L-aspartate. ATP + L-Aspartate <=> ADP + 4-Phospho-L-aspartate (R00480, EC 2.7.2.4). Catalysed by aspartate kinase: SUSAZ_06755.
2) 4-Phospho-L-aspartate => L-Aspartate 4-semialdehyde. L-Aspartate 4-semialdehyde + Orthophosphate + NADP+ <=> 4-Phospho-L-aspartate + NADPH + H+ (R02291, EC 1.2.1.11). Catalysed by aspartate-semialdehyde dehydrogenase: SUSAZ_06750.
3) L-Aspartate 4-semialdehyde => L-Homoserine. L-Homoserine + NAD+ <=> L-Aspartate 4-semialdehyde + NADH + H+ (R01773, EC 1.1.1.3). Catalysed by homoserine dehydrogenase: SUSAZ_07745. Alternatively: L-Homoserine + NADP+ <=> L-Aspartate 4-semialdehyde + NADPH + H+ (R01775, EC 1.1.1.3). Catalysed by homoserine dehydrogenase: SUSAZ_07745.
4) L-Homoserine => O-Phospho-L-homoserine. ATP + L-Homoserine <=> ADP + O-Phospho-L-homoserine (R01771, EC 2.7.1.39). Catalysed by homoserine kinase: SUSAZ_04470.
5) O-Phospho-L-homoserine => L-Threonine. O-Phospho-L-homoserine + H2O <=> L-Threonine + Orthophosphate (R01466, EC 4.2.3.1). Catalysed by threonine synthase: SUSAZ_04735, SUSAZ_06760.

Lysine biosynthesis, mediated by LysW, 2-aminoadipate => lysine (module M00031, complete in this genome)
1) L-2-Aminoadipate => LysW-gamma-L-alpha-aminoadipate. L-2-Aminoadipate + alpha-Aminoadipate carrier protein LysW + ATP <=> LysW-gamma-L-alpha-aminoadipate + ADP + Orthophosphate (R09775, EC 6.3.2.43). Catalysed by [lysine-biosynthesis-protein LysW]---L-2-aminoadipate ligase: SUSAZ_03380.
2) LysW-gamma-L-alpha-aminoadipate => LysW-gamma-L-alpha-aminoadipyl 6-phosphate. LysW-gamma-L-alpha-aminoadipate + ATP <=> LysW-gamma-L-alpha-aminoadipyl 6-phosphate + ADP (R09776, EC 2.7.2.17). Catalysed by [amino group carrier protein]-L-2-aminoadipate/L-glutamate 6-kinase: SUSAZ_03365.
3) LysW-gamma-L-alpha-aminoadipyl 6-phosphate => LysW-gamma-L-alpha-aminoadipate 6-semialdehyde. LysW-gamma-L-alpha-aminoadipyl 6-phosphate + NADPH + H+ <=> LysW-gamma-L-alpha-aminoadipate 6-semialdehyde + NADP+ + Orthophosphate (R09777, EC 1.2.1.103). Catalysed by [amino group carrier protein]-6-phospho-L-2-aminoadipate/5-phospho-L-glutamate reductase: SUSAZ_03360.
4) LysW-gamma-L-alpha-aminoadipate 6-semialdehyde => LysW-gamma-L-lysine. LysW-gamma-L-alpha-aminoadipate 6-semialdehyde + L-Glutamate <=> LysW-gamma-L-lysine + 2-Oxoglutarate (R09778, EC 2.6.1.118). Catalysed by [amino-group carrier protein]-gamma-(L-lysyl/L-ornithyl)-L-glutamate aminotransferase: SUSAZ_03385.
5) LysW-gamma-L-lysine => L-Lysine. LysW-gamma-L-lysine + H2O <=> L-Lysine + alpha-Aminoadipate carrier protein LysW (R09779, EC 3.5.1.130). Catalysed by [amino group carrier protein]-lysine/ornithine hydrolase: SUSAZ_03390.

Ornithine biosynthesis, mediated by LysW, glutamate => ornithine (module M00763, complete in this genome)
1) L-Glutamate => LysW-L-glutamate. L-Glutamate + alpha-Aminoadipate carrier protein LysW + ATP <=> LysW-L-glutamate + ADP + Orthophosphate (R10929, EC 6.3.2.60). Catalysed by glutamate---[amino group carrier protein] ligase: SUSAZ_07680.
2) LysW-L-glutamate => LysW-L-glutamyl 5-phosphate. LysW-L-glutamate + ATP <=> LysW-L-glutamyl 5-phosphate + ADP (R10930, EC 2.7.2.19). Catalysed by [amino group carrier protein]-L-2-aminoadipate/L-glutamate 6-kinase: SUSAZ_03365.
3) LysW-L-glutamyl 5-phosphate => LysW-L-glutamate 5-semialdehyde. LysW-L-glutamyl 5-phosphate + NADPH + H+ <=> LysW-L-glutamate 5-semialdehyde + NADP+ + Orthophosphate (R10931, EC 1.2.1.106). Catalysed by [amino group carrier protein]-6-phospho-L-2-aminoadipate/5-phospho-L-glutamate reductase: SUSAZ_03360.
4) LysW-L-glutamate 5-semialdehyde => LysW-L-ornithine. LysW-L-glutamate 5-semialdehyde + L-Glutamate <=> LysW-L-ornithine + 2-Oxoglutarate (R10932, EC 2.6.1.-). Catalysed by [amino-group carrier protein]-gamma-(L-lysyl/L-ornithyl)-L-glutamate aminotransferase: SUSAZ_03385.
5) LysW-L-ornithine => L-Ornithine. LysW-L-ornithine + H2O <=> L-Ornithine + alpha-Aminoadipate carrier protein LysW (R10933, EC 3.5.1.132). Catalysed by [amino group carrier protein]-lysine/ornithine hydrolase: SUSAZ_03390.

Citrate cycle, first carbon oxidation, oxaloacetate => 2-oxoglutarate (module M00010, complete in this genome)
1) Oxaloacetate + Acetyl-CoA => Citrate. Citrate + CoA <=> Acetyl-CoA + H2O + Oxaloacetate (R00351, EC 2.3.3.1). Catalysed by citrate synthase: SUSAZ_01230.
2) Citrate => Isocitrate. Citrate <=> cis-Aconitate + H2O (R01325, EC 4.2.1.3). Catalysed by aconitate hydratase: SUSAZ_05780. Then: Isocitrate <=> cis-Aconitate + H2O (R01900, EC 4.2.1.3). Catalysed by aconitate hydratase: SUSAZ_05780. Alternatively: Citrate <=> Isocitrate (R01324, EC 4.2.1.3). Catalysed by aconitate hydratase: SUSAZ_05780.
3) Isocitrate => 2-Oxoglutarate. Isocitrate + NADP+ <=> Oxalosuccinate + NADPH + H+ (R01899, EC 1.1.1.42). Catalysed by isocitrate dehydrogenase: SUSAZ_11185. Then: Oxalosuccinate <=> 2-Oxoglutarate + CO2 (R00268, EC 1.1.1.42). Catalysed by isocitrate dehydrogenase: SUSAZ_11185. Alternatively: Isocitrate + NADP+ <=> 2-Oxoglutarate + CO2 + NADPH + H+ (R00267, EC 1.1.1.42). Catalysed by isocitrate dehydrogenase: SUSAZ_11185.

Pentose phosphate pathway, archaea, fructose-6P => ribose-5P (module M00580, complete in this genome)
1) D-Fructose 6-phosphate <=> D-arabino-Hex-3-ulose 6-phosphate. D-arabino-Hex-3-ulose 6-phosphate <=> D-Fructose 6-phosphate (R05339, EC 5.3.1.27). Catalysed by 6-phospho-3-hexuloisomerase: SUSAZ_03345.
2) D-arabino-Hex-3-ulose 6-phosphate <=> D-Ribulose 5-phosphate. D-Ribulose 5-phosphate + Formaldehyde <=> D-arabino-Hex-3-ulose 6-phosphate (R05338, EC 4.1.2.43). Catalysed by 3-hexulose-6-phosphate synthase: SUSAZ_03625.
3) D-Ribulose 5-phosphate <=> D-Ribose 5-phosphate. D-Ribose 5-phosphate <=> D-Ribulose 5-phosphate (R01056, EC 5.3.1.6). Catalysed by ribose 5-phosphate isomerase A: SUSAZ_06215.

Arginine biosynthesis, ornithine => arginine (module M00844, complete in this genome)
1) Carbamoyl phosphate + L-Ornithine => L-Citrulline. Carbamoyl phosphate + L-Ornithine <=> Orthophosphate + L-Citrulline (R01398, EC 2.1.3.3). Catalysed by ornithine carbamoyltransferase: SUSAZ_06735.
2) L-Citrulline + L-Aspartate => N-(L-Arginino)succinate. ATP + L-Citrulline + L-Aspartate <=> AMP + Diphosphate + N-(L-Arginino)succinate (R01954, EC 6.3.4.5). Catalysed by argininosuccinate synthase: SUSAZ_07660.
3) N-(L-Arginino)succinate => L-Arginine + Fumarate. N-(L-Arginino)succinate <=> Fumarate + L-Arginine (R01086, EC 4.3.2.1). Catalysed by argininosuccinate lyase: SUSAZ_07665.

Valine/isoleucine biosynthesis, pyruvate => valine / 2-oxobutanoate => isoleucine (module M00019, partly present)
1) Pyruvate => (S)-2-Acetolactate. (S)-2-Acetolactate + CO2 <=> 2 Pyruvate (R00226, EC 2.2.1.6). Catalysed by acetolactate synthase I/II/III large subunit: SUSAZ_05320, SUSAZ_07375, SUSAZ_10715.
2) (S)-2-Acetolactate <=> 3-Hydroxy-3-methyl-2-oxobutanoic acid (R05071, EC 1.1.1.86). Catalysed by ketol-acid reductoisomerase: SUSAZ_07365.
3) 3-Hydroxy-3-methyl-2-oxobutanoic acid => (R)-2,3-Dihydroxy-3-methylbutanoate. (R)-2,3-Dihydroxy-3-methylbutanoate + NADP+ <=> 3-Hydroxy-3-methyl-2-oxobutanoic acid + NADPH + H+ (R04440, EC 1.1.1.86). Catalysed by ketol-acid reductoisomerase: SUSAZ_07365.
  Alternative to steps 2-3: (S)-2-Acetolactate => (R)-2,3-Dihydroxy-3-methylbutanoate. (R)-2,3-Dihydroxy-3-methylbutanoate + NADP+ <=> (S)-2-Acetolactate + NADPH + H+ (R04439, EC 1.1.1.86). Catalysed by ketol-acid reductoisomerase: SUSAZ_07365.
4) (R)-2,3-Dihydroxy-3-methylbutanoate => 3-Methyl-2-oxobutanoic acid. (R)-2,3-Dihydroxy-3-methylbutanoate <=> 3-Methyl-2-oxobutanoic acid + H2O (R04441, EC 4.2.1.9). Catalysed by dihydroxy-acid dehydratase: SUSAZ_08130.
5) 3-Methyl-2-oxobutanoic acid <=> L-Valine. Reaction R01214. No gene is listed for this step.
6) New starting compound: 2-Oxobutanoate => (S)-2-Aceto-2-hydroxybutanoate. Pyruvate + 2-Oxobutanoate <=> (S)-2-Aceto-2-hydroxybutanoate + CO2 (R08648, EC 2.2.1.6). Catalysed by acetolactate synthase I/II/III large subunit: SUSAZ_05320, SUSAZ_07375, SUSAZ_10715.
7) (S)-2-Aceto-2-hydroxybutanoate <=> (R)-3-Hydroxy-3-methyl-2-oxopentanoate (R05069, EC 1.1.1.86). Catalysed by ketol-acid reductoisomerase: SUSAZ_07365.
8) (R)-3-Hydroxy-3-methyl-2-oxopentanoate => (R)-2,3-Dihydroxy-3-methylpentanoate. (R)-2,3-Dihydroxy-3-methylpentanoate + NADP+ <=> (R)-3-Hydroxy-3-methyl-2-oxopentanoate + NADPH + H+ (R05068, EC 1.1.1.86). Catalysed by ketol-acid reductoisomerase: SUSAZ_07365.
9) (R)-2,3-Dihydroxy-3-methylpentanoate => (S)-3-Methyl-2-oxopentanoic acid. (R)-2,3-Dihydroxy-3-methylpentanoate <=> (S)-3-Methyl-2-oxopentanoic acid + H2O (R05070, EC 4.2.1.9). Catalysed by dihydroxy-acid dehydratase: SUSAZ_08130.
10) (S)-3-Methyl-2-oxopentanoic acid <=> L-Isoleucine. Reaction R02199. No gene is listed for this step.

Methionine biosynthesis, aspartate => homoserine => methionine (module M00017, partly present)
1) L-Aspartate => 4-Phospho-L-aspartate. Reaction R00480 (SUSAZ_06755), as in step 1 of module M00018.
2) 4-Phospho-L-aspartate => L-Aspartate 4-semialdehyde. Reaction R02291 (SUSAZ_06750), as in step 2 of module M00018.
3) L-Aspartate 4-semialdehyde => L-Homoserine. Reaction R01773 (SUSAZ_07745), as in step 3 of module M00018. Alternatively: Reaction R01775 (SUSAZ_07745), as in step 3 of module M00018.
4) L-Homoserine => O-Succinyl-L-homoserine. Reaction R01777. No gene is listed for this step.
5) O-Succinyl-L-homoserine => L-Cystathionine. O-Succinyl-L-homoserine + L-Cysteine <=> L-Cystathionine + Succinate (R03260, EC 2.5.1.48). Catalysed by cystathionine gamma-synthase: SUSAZ_04465.
6) From the product of step 3: L-Homoserine => O-Phospho-L-homoserine. Reaction R01771 (SUSAZ_04470), as in step 4 of module M00018.
7) O-Phospho-L-homoserine => L-Cystathionine. Reaction R13363. No gene is listed for this step.
8) L-Cystathionine => L-Homocysteine. Reaction R01286. No gene is listed for this step.
9) L-Homocysteine => L-Methionine. 5-Methyltetrahydropteroyltri-L-glutamate + L-Homocysteine <=> Tetrahydropteroyltri-L-glutamate + L-Methionine (R04405, EC 2.1.1.14). Catalysed by 5-methyltetrahydropteroyltriglutamate--homocysteine methyltransferase: SUSAZ_03745, SUSAZ_03750.

Shikimate pathway, phosphoenolpyruvate + erythrose-4P => chorismate (module M00022, partly present)
1) Phosphoenolpyruvate + D-Erythrose 4-phosphate => 2-Dehydro-3-deoxy-D-arabino-heptonate 7-phosphate. Phosphoenolpyruvate + D-Erythrose 4-phosphate + H2O <=> 2-Dehydro-3-deoxy-D-arabino-heptonate 7-phosphate + Orthophosphate (R01826, EC 2.5.1.54). Catalysed by 3-deoxy-7-phosphoheptulonate synthase: SUSAZ_00925.
2) 2-Dehydro-3-deoxy-D-arabino-heptonate 7-phosphate => 3-Dehydroquinate. 2-Dehydro-3-deoxy-D-arabino-heptonate 7-phosphate <=> 3-Dehydroquinate + Orthophosphate (R03083, EC 4.2.3.4). Catalysed by 3-dehydroquinate synthase: SUSAZ_00930.
3) 3-Dehydroquinate => 3-Dehydroshikimate. 3-Dehydroquinate <=> 3-Dehydroshikimate + H2O (R03084, EC 4.2.1.10). Catalysed by 3-dehydroquinate dehydratase I: SUSAZ_00955.
4) 3-Dehydroshikimate => Shikimate. Reaction R02413. No gene is listed for this step.
5) Shikimate => Shikimate 3-phosphate. ATP + Shikimate <=> ADP + Shikimate 3-phosphate (R02412, EC 2.7.1.71). Catalysed by shikimate kinase: SUSAZ_00945.
6) Shikimate 3-phosphate => 5-O-(1-Carboxyvinyl)-3-phosphoshikimate. Phosphoenolpyruvate + Shikimate 3-phosphate <=> Orthophosphate + 5-O-(1-Carboxyvinyl)-3-phosphoshikimate (R03460, EC 2.5.1.19). Catalysed by 3-phosphoshikimate 1-carboxyvinyltransferase: SUSAZ_00950.
7) 5-O-(1-Carboxyvinyl)-3-phosphoshikimate => Chorismate. 5-O-(1-Carboxyvinyl)-3-phosphoshikimate <=> Chorismate + Orthophosphate (R01714, EC 4.2.3.5). Catalysed by chorismate synthase: SUSAZ_00940.

Phenylalanine biosynthesis, chorismate => phenylpyruvate => phenylalanine (module M00024, partly present)
1) Chorismate <=> Prephenate (R01715, EC 5.4.99.5). Catalysed by chorismate mutase / prephenate dehydrogenase: SUSAZ_00920.
2) Prephenate => Phenylpyruvate. Prephenate <=> Phenylpyruvate + H2O + CO2 (R01373, EC 4.2.1.51). Catalysed by prephenate dehydratase: SUSAZ_03205.
3) Phenylpyruvate => L-Phenylalanine. L-Phenylalanine + 2-Oxoglutarate <=> Phenylpyruvate + L-Glutamate (R00694, EC 2.6.1.1, 2.6.1.9). Catalysed by aspartate aminotransferase: SUSAZ_06835; histidinol-phosphate aminotransferase: SUSAZ_02315, SUSAZ_07440.

Tyrosine biosynthesis, chorismate => HPP => tyrosine (module M00025, partly present)
1) Chorismate => Prephenate. Reaction R01715 (SUSAZ_00920), as in step 1 of module M00024.
2) Prephenate => 3-(4-Hydroxyphenyl)pyruvate. Prephenate + NAD+ <=> 3-(4-Hydroxyphenyl)pyruvate + CO2 + NADH + H+ (R01728, EC 1.3.1.12). Catalysed by chorismate mutase / prephenate dehydrogenase: SUSAZ_00920.
3) 3-(4-Hydroxyphenyl)pyruvate => L-Tyrosine. L-Tyrosine + 2-Oxoglutarate <=> 3-(4-Hydroxyphenyl)pyruvate + L-Glutamate (R00734, EC 2.6.1.1, 2.6.1.9). Catalysed by aspartate aminotransferase: SUSAZ_06835; histidinol-phosphate aminotransferase: SUSAZ_02315, SUSAZ_07440.

Pentose phosphate pathway, non-oxidative phase, fructose-6P => ribose-5P (module M00007, partly present)
1) D-Fructose 6-phosphate + D-Glyceraldehyde 3-phosphate <=> D-Erythrose 4-phosphate + D-Xylulose 5-phosphate (R01067, EC 2.2.1.1). Catalysed by transketolase: SUSAZ_00910, SUSAZ_00915.
2) D-Erythrose 4-phosphate + D-Fructose 6-phosphate <=> Sedoheptulose 7-phosphate + D-Glyceraldehyde 3-phosphate. Reaction R08575. No gene is listed for this step.
3) Sedoheptulose 7-phosphate + D-Glyceraldehyde 3-phosphate <=> D-Ribose 5-phosphate + D-Xylulose 5-phosphate (R01641, EC 2.2.1.1). Catalysed by transketolase: SUSAZ_00910, SUSAZ_00915.
4) D-Xylulose 5-phosphate <=> D-Ribulose 5-phosphate. Reaction R01529. No gene is listed for this step.
5) D-Ribulose 5-phosphate <=> D-Ribose 5-phosphate. Reaction R01056 (SUSAZ_06215), as in step 3 of module M00580.

Isoleucine biosynthesis, pyruvate => 2-oxobutanoate (module M00535, partly present)
1) Pyruvate => (R)-2-Methylmalate. Reaction R07399. No gene is listed for this step.
2) (R)-2-Methylmalate => 2-Methylmaleate. (R)-2-Methylmalate <=> 2-Methylmaleate + H2O (R03896, EC 4.2.1.35). Catalysed by 3-isopropylmalate/(R)-2-methylmalate dehydratase large subunit: SUSAZ_01285; 3-isopropylmalate/(R)-2-methylmalate dehydratase small subunit: SUSAZ_01280.
3) 2-Methylmaleate => D-erythro-3-Methylmalate. 2-Methylmaleate + H2O <=> D-erythro-3-Methylmalate (R03898, EC 4.2.1.35). Catalysed by 3-isopropylmalate/(R)-2-methylmalate dehydratase large subunit: SUSAZ_01285; 3-isopropylmalate/(R)-2-methylmalate dehydratase small subunit: SUSAZ_01280.
4) D-erythro-3-Methylmalate => 2-Oxobutanoate. 2-Oxobutanoate + CO2 + NADH + H+ <=> D-erythro-3-Methylmalate + NAD+ (R00994, EC 1.1.1.85). Catalysed by 3-isopropylmalate dehydrogenase: SUSAZ_02720.

Further reactions
  L-Aspartate 4-semialdehyde => (2S,4S)-4-Hydroxy-2,3,4,5-tetrahydrodipicolinate. L-Aspartate 4-semialdehyde + Pyruvate <=> (2S,4S)-4-Hydroxy-2,3,4,5-tetrahydrodipicolinate + H2O (R10147, EC 4.3.3.7). Catalysed by 4-hydroxy-tetrahydrodipicolinate synthase: SUSAZ_00815.
  N-Succinyl-LL-2,6-diaminoheptanedioate => LL-2,6-Diaminoheptanedioate. N-Succinyl-LL-2,6-diaminoheptanedioate + H2O <=> Succinate + LL-2,6-Diaminoheptanedioate (R02734, EC 3.5.1.18). Catalysed by succinyl-diaminopimelate desuccinylase: SUSAZ_07785, SUSAZ_09720.
  L-Threonine => 2-Oxobutanoate. L-Threonine <=> 2-Oxobutanoate + Ammonia (R00996, EC 4.3.1.19). Catalysed by threonine dehydratase: SUSAZ_03210.
  L-Methionine => S-Adenosyl-L-methionine. Orthophosphate + Diphosphate + S-Adenosyl-L-methionine <=> ATP + L-Methionine + H2O (R00177, EC 2.5.1.6). Catalysed by S-adenosylmethionine synthetase: SUSAZ_03605.
  D-Fructose 1,6-bisphosphate <=> D-Glyceraldehyde 3-phosphate. D-Fructose 1,6-bisphosphate <=> Glycerone phosphate + D-Glyceraldehyde 3-phosphate (R01068, EC 4.1.2.13). Catalysed by fructose 1,6-bisphosphate aldolase/phosphatase: SUSAZ_03035; fructose-bisphosphate aldolase, class I: SUSAZ_02125.
  3-Phospho-D-glycerate <=> 3-Phosphonooxypyruvate. 3-Phospho-D-glycerate + NAD+ <=> 3-Phosphonooxypyruvate + NADH + H+ (R01513, EC 1.1.1.95). Catalysed by D-3-phosphoglycerate dehydrogenase / 2-oxoglutarate reductase: SUSAZ_05455, SUSAZ_06545.
  L-Arogenate => L-Phenylalanine. L-Arogenate <=> L-Phenylalanine + H2O + CO2 (R00691, EC 4.2.1.51). Catalysed by prephenate dehydratase: SUSAZ_03205.
  D-Ribose 5-phosphate => 5-Phospho-alpha-D-ribose 1-diphosphate. ATP + D-Ribose 5-phosphate <=> AMP + 5-Phospho-alpha-D-ribose 1-diphosphate (R01049, EC 2.7.6.1). Catalysed by ribose-phosphate pyrophosphokinase: SUSAZ_06120.
  3-Methyl-2-oxobutanoic acid => alpha-Isopropylmalate. alpha-Isopropylmalate + CoA <=> Acetyl-CoA + 3-Methyl-2-oxobutanoic acid + H2O (R01213, EC 2.3.3.13). Catalysed by 2-isopropylmalate synthase: SUSAZ_04310, SUSAZ_06230, SUSAZ_10950.
  alpha-Isopropylmalate => (2R,3S)-3-Isopropylmalate. (2R,3S)-3-Isopropylmalate <=> alpha-Isopropylmalate (R10170, EC 4.2.1.33). Catalysed by 3-isopropylmalate/(R)-2-methylmalate dehydratase large subunit: SUSAZ_01285; 3-isopropylmalate/(R)-2-methylmalate dehydratase small subunit: SUSAZ_01280.
  (2R,3S)-3-Isopropylmalate => 4-Methyl-2-oxopentanoate. (2R,3S)-3-Isopropylmalate + NAD+ <=> 4-Methyl-2-oxopentanoate + CO2 + NADH + H+ (R10052, EC 1.1.1.85). Catalysed by 3-isopropylmalate dehydrogenase: SUSAZ_02720.
  L-Aspartate <=> Oxaloacetate. L-Aspartate + 2-Oxoglutarate <=> Oxaloacetate + L-Glutamate (R00355, EC 2.6.1.1). Catalysed by aspartate aminotransferase: SUSAZ_06835.
  L-Glutamate => L-Glutamine. ATP + L-Glutamate + Ammonia <=> ADP + Orthophosphate + L-Glutamine (R00253, EC 6.3.1.2). Catalysed by glutamine synthetase: SUSAZ_02520, SUSAZ_07045, SUSAZ_09770.
  Glycine <=> L-Serine. 5,10-Methylenetetrahydrofolate + Glycine + H2O <=> Tetrahydrofolate + L-Serine (R00945, EC 2.1.2.1). Catalysed by glycine hydroxymethyltransferase: SUSAZ_06495.
  L-Serine => Pyruvate. L-Serine <=> Pyruvate + Ammonia (R00220, EC 4.3.1.19). Catalysed by threonine dehydratase: SUSAZ_03210.
  L-Histidinol => L-Histidine. L-Histidinol + 2 NAD+ + H2O <=> L-Histidine + 2 NADH + 2 H+ (R01158, EC 1.1.1.23). Catalysed by histidinol dehydrogenase: SUSAZ_07465.

Modules complete in this genome
  Tryptophan biosynthesis, chorismate => tryptophan (M00023)
  Histidine biosynthesis, PRPP => histidine (M00026)
  Lysine biosynthesis, mediated by LysW, 2-aminoadipate => lysine (M00031)
  Citrate cycle, first carbon oxidation, oxaloacetate => 2-oxoglutarate (M00010)
  Glycolysis, core module involving three-carbon compounds (M00002)
  PRPP biosynthesis, ribose-5P => PRPP (M00005)
  Threonine biosynthesis, aspartate => homoserine => threonine (M00018)
  Ornithine biosynthesis, mediated by LysW, glutamate => ornithine (M00763)
  Pentose phosphate pathway, archaea, fructose-6P => ribose-5P (M00580)
  Leucine biosynthesis, 2-oxoisovalerate => 2-oxoisocaproate (M00432)
  Arginine biosynthesis, ornithine => arginine (M00844)
